One subsystem of Latilactobacillus_curvatus_ELA214061__testmultiplegenomes.RAST.fbamodel (TheMEMOLab/SalmonMicrobialGenomeAtlas_SMGA), a genome-scale metabolic model of Latilactobacillus curvatus: 4 reactions and 4 genes.
The model file names no subsystems; reactions are grouped by the subsystem or pathway that their identifiers have in BiGG, VMH, KEGG or MetaCyc, so a group may be only a fragment of its pathway.

reaction | equation | compartment | EC | gene rule | PMID
hydrogen-peroxide:hydrogen-peroxide oxidoreductase | 2 H2O + O2 -> 2 H2O2 | cytosol_0 | 1.11.1.21, 1.11.1.6 | Latilactobacillus_curvatus_ELA214061__testmultiplegenomes.RAST.CDS.1241 or Latilactobacillus_curvatus_ELA214061__testmultiplegenomes.RAST.CDS.1240 | -
Glycerate NAD plus oxidoreductase | NAD + Glycerate <-> NADH + H+ + Tartronate semialdehyde | cytosol_0 | 1.1.1.60 | Latilactobacillus_curvatus_ELA214061__testmultiplegenomes.RAST.CDS.1685 | -
Glycerate NADP plus oxidoreductase | NADP + Glycerate <-> NADPH + H+ + Tartronate semialdehyde | cytosol_0 | 1.1.1.60 | Latilactobacillus_curvatus_ELA214061__testmultiplegenomes.RAST.CDS.1685 | -
2-Phosphoglycolate phosphohydrolase | H2O + 2-Phosphoglycolate -> Phosphate + Glycolate | cytosol_0 | 3.1.3.18 | Latilactobacillus_curvatus_ELA214061__testmultiplegenomes.RAST.CDS.1523 | -

Genes: Latilactobacillus_curvatus_ELA214061__testmultiplegenomes.RAST.CDS.1241, Latilactobacillus_curvatus_ELA214061__testmultiplegenomes.RAST.CDS.1240, Latilactobacillus_curvatus_ELA214061__testmultiplegenomes.RAST.CDS.1685, Latilactobacillus_curvatus_ELA214061__testmultiplegenomes.RAST.CDS.1523

Subsystem: Glyoxylate and dicarboxylate metabolism